Arachidonic acid metabolism in Homo sapiens
Subsystem of NCI_H226 (SysBioChalmers/EnzymeConstrained_humanModels), a genome-scale metabolic model of Homo sapiens. It holds 69 reactions and 48 genes.

1. HMR_0931, EC 1.14.14.1
   arachidonate + H+ + NADPH + O2 → 7-HETE + H2O + NADP+  (cytosol)
   Genes: CYP1B1 or CYP2U1 or CYP2S1

2. HMR_0932, EC 1.14.14.1
   arachidonate + H+ + NADPH + O2 → 8-HETE + H2O + NADP+  (cytosol)
   Genes: CYP1B1 or CYP2U1 or CYP2S1

3. HMR_0933, EC 1.14.14.1
   arachidonate + H+ + NADPH + O2 → 9-HETE + H2O + NADP+  (cytosol)
   Genes: CYP1B1 or CYP2U1 or CYP2S1

4. HMR_0934, EC 1.14.14.1
   arachidonate + H+ + NADPH + O2 → 10-HETE + H2O + NADP+  (cytosol)
   Genes: CYP1B1 or CYP2U1 or CYP2S1

5. HMR_0935, EC 1.14.14.1
   arachidonate + H+ + NADPH + O2 → 11-HETE + H2O + NADP+  (cytosol)
   Genes: CYP1B1 or CYP2U1 or CYP2S1

6. HMR_0936, EC 1.14.14.1
   arachidonate + H+ + NADPH + O2 → 13-HETE + H2O + NADP+  (cytosol)
   Genes: CYP1B1 or CYP2U1 or CYP2S1

7. HMR_0937, EC 1.14.14.1
   arachidonate + H+ + NADPH + O2 → 16(R)-HETE + H2O + NADP+  (cytosol)
   Genes: CYP1B1 or CYP2U1 or CYP2S1

8. HMR_0938, EC 1.14.14.1
   arachidonate + H+ + NADPH + O2 → 17-HETE + H2O + NADP+  (cytosol)
   Genes: CYP1B1 or CYP2U1 or CYP2S1

9. HMR_0939, EC 1.14.14.1
   arachidonate + H+ + NADPH + O2 → 18-HETE + H2O + NADP+  (cytosol)
   Genes: CYP1B1 or CYP2U1 or CYP2S1

10. HMR_0940, EC 1.14.14.1
   arachidonate + H+ + NADPH + O2 → 19(S)-HETE + H2O + NADP+  (cytosol)
   Genes: CYP1B1 or CYP2U1 or CYP2S1

11. Unspecific Monooxygenase, EC 1.14.14.1
   arachidonate + H+ + NADPH + O2 → 5,6-EET + H2O + NADP+  (cytosol)
   Genes: CYP1B1 or CYP2U1 or CYP2S1

12. HMR_0945, EC 3.3.2.9, 3.3.2.10
   5,6-EET + H2O → 5,6-DHET  (cytosol)
   Genes: EPHX2 or EPHX1

13. HMR_0943, EC 1.14.14.1
   arachidonate + FADH2 + O2 → 5,6-EET + FAD + H2O  (cytosol)
   Genes: CYP1B1 or CYP2U1 or CYP2S1
   Evidence: PMID 8651708

14. HMR_0944, EC 1.14.14.1
   arachidonate + FADH2 + O2 → 5,6-EET + FAD + H2O  (endoplasmic reticulum)
   Genes: CYP1B1 or CYP2U1 or CYP2S1
   Evidence: PMID 8651708

15. Unspecific Monooxygenase, EC 1.14.14.1
   arachidonate + H+ + NADPH + O2 → 8,9-EET + H2O + NADP+  (cytosol)
   Genes: CYP1B1 or CYP2U1 or CYP2S1

16. HMR_0949, EC 3.3.2.9, 3.3.2.10
   8,9-EET + H2O → 8,9-DHET  (cytosol)
   Genes: EPHX2 or EPHX1

17. HMR_0947, EC 1.14.14.1
   arachidonate + FADH2 + O2 → 8,9-EET + FAD + H2O  (cytosol)
   Genes: CYP1B1 or CYP2U1 or CYP2S1
   Evidence: PMID 8651708

18. HMR_0948, EC 1.14.14.1
   arachidonate + FADH2 + O2 → 8,9-EET + FAD + H2O  (endoplasmic reticulum)
   Genes: CYP1B1 or CYP2U1 or CYP2S1
   Evidence: PMID 8651708

19. HMR 0950, EC 1.14.14.1
   arachidonate + H+ + NADPH + O2 → 11,12-EET + H2O + NADP+  (cytosol)
   Genes: CYP1B1 or CYP2U1 or CYP2S1

20. HMR_0953, EC 3.3.2.9, 3.3.2.10
   11,12-EET + H2O → 11,12-DHET  (cytosol)
   Genes: EPHX2 or EPHX1

21. HMR_1065, EC 1.1.1.35, 1.3.3.6, 2.3.1.154, 2.3.1.16, 3.1.2.2, 4.2.1.17, 5.1.99.4, 6.2.1.-
   11,12-EET + ATP + CoA + 2 H2O + NAD+ + O2 → 9,10-epoxy-(6Z,12Z)-octadecadienoic acid + acetyl-CoA + AMP + H2O2 + NADH + PPi  (cytosol)
   Genes: ACAA1 or HSD17B10 or HADHA or ACOX3 or ACOT7 or ACOT8 or ACOT2 or ECHS1 or SLC27A1 or HSD17B4 or HADHB or HADH or SLC27A3 or AASDH or ACOX1 or ACSF2 or SLC27A4 or ACAA2 or ACSF3 or ACOT1 or AMACR

22. HMR_1066, EC 1.1.1.35, 1.3.3.6, 2.3.1.154, 2.3.1.16, 3.1.2.2, 4.2.1.17, 5.1.99.4, 6.2.1.-
   9,10-epoxy-(6Z,12Z)-octadecadienoic acid + ATP + CoA + 2 H2O + NAD+ + O2 → 7,8-epoxy-(4Z,10Z)-hexadecadienoic acid + acetyl-CoA + AMP + 2 H+ + H2O2 + NADH + PPi  (cytosol)
   Genes: ACAA1 or HSD17B10 or HADHA or ACOX3 or ACOT7 or ACOT8 or ACOT2 or ECHS1 or SLC27A1 or HSD17B4 or HADHB or HADH or SLC27A3 or AASDH or ACOX1 or ACSF2 or SLC27A4 or ACAA2 or ACSF3 or ACOT1 or AMACR

23. HMR_1067, EC 1.1.1.35, 1.3.3.6, 2.3.1.154, 2.3.1.16, 3.1.2.2, 4.2.1.17, 5.1.99.4, 6.2.1.-
   7,8-epoxy-(4Z,10Z)-hexadecadienoic acid + ATP + CoA + 2 H2O + NAD+ + O2 → 5,6-epoxy-(8Z)-tetradecenoic acid + acetyl-CoA + AMP + H2O2 + NADH + PPi  (cytosol)
   Genes: ACAA1 or HSD17B10 or HADHA or ACOX3 or ACOT7 or ACOT8 or ACOT2 or ECHS1 or SLC27A1 or HSD17B4 or HADHB or HADH or SLC27A3 or AASDH or ACOX1 or ACSF2 or SLC27A4 or ACAA2 or ACSF3 or ACOT1 or AMACR

24. HMR_0951, EC 1.14.14.1
   arachidonate + FADH2 + O2 → 11,12-EET + FAD + H2O  (cytosol)
   Genes: CYP1B1 or CYP2U1 or CYP2S1
   Evidence: PMID 8651708

25. HMR 0954, EC 1.14.14.1
   arachidonate + H+ + NADPH + O2 → 14,15-EET + H2O + NADP+  (cytosol)
   Genes: CYP1B1 or CYP2U1 or CYP2S1

26. HMR_0957, EC 3.3.2.9, 3.3.2.10
   14,15-EET + H2O → 14,15-DHET  (cytosol)
   Genes: EPHX2 or EPHX1

27. HMR_1068, EC 1.1.1.35, 1.3.3.6, 2.3.1.154, 2.3.1.16, 3.1.2.2, 4.2.1.17, 5.1.99.4, 6.2.1.-
   14,15-EET + ATP + CoA + 2 H2O + NAD+ + O2 → 12,13-epoxy-(6Z,9Z)-octadecadienoic acid + acetyl-CoA + AMP + H2O2 + NADH + PPi  (cytosol)
   Genes: ACAA1 or HSD17B10 or HADHA or ACOX3 or ACOT7 or ACOT8 or ACOT2 or ECHS1 or SLC27A1 or HSD17B4 or HADHB or HADH or SLC27A3 or AASDH or ACOX1 or ACSF2 or SLC27A4 or ACAA2 or ACSF3 or ACOT1 or AMACR

28. HMR_1069, EC 1.1.1.35, 1.3.3.6, 2.3.1.154, 2.3.1.16, 3.1.2.2, 4.2.1.17, 5.1.99.4, 6.2.1.-
   12,13-epoxy-(6Z,9Z)-octadecadienoic acid + ATP + CoA + 2 H2O + NAD+ + O2 → 10,11-epoxy-(4Z,7Z)-hexadecadienoic acid + acetyl-CoA + AMP + 2 H+ + H2O2 + NADH + PPi  (cytosol)
   Genes: ACAA1 or HSD17B10 or HADHA or ACOX3 or ACOT7 or ACOT8 or ACOT2 or ECHS1 or SLC27A1 or HSD17B4 or HADHB or HADH or SLC27A3 or AASDH or ACOX1 or ACSF2 or SLC27A4 or ACAA2 or ACSF3 or ACOT1 or AMACR

29. HMR_1070, EC 1.1.1.35, 1.3.3.6, 2.3.1.154, 2.3.1.16, 3.1.2.2, 4.2.1.17, 5.1.99.4, 6.2.1.-
   10,11-epoxy-(4Z,7Z)-hexadecadienoic acid + ATP + CoA + H+ + 2 H2O + NAD+ + O2 → 8,9-epoxy-(5Z)-tetradecenoic acid + acetyl-CoA + AMP + H2O2 + NADH + PPi  (cytosol)
   Genes: ACAA1 or HSD17B10 or HADHA or ACOX3 or ACOT7 or ACOT8 or ACOT2 or ECHS1 or SLC27A1 or HSD17B4 or HADHB or HADH or SLC27A3 or AASDH or ACOX1 or ACSF2 or SLC27A4 or ACAA2 or ACSF3 or ACOT1 or AMACR

30. HMR_0955, EC 1.14.14.1
   arachidonate + FADH2 + O2 → 14,15-EET + FAD + H2O  (cytosol)
   Genes: CYP1B1 or CYP2U1 or CYP2S1
   Evidence: PMID 8651708

31. HMR_0956, EC 1.14.14.1
   arachidonate + FADH2 + O2 → 14,15-EET + FAD + H2O  (endoplasmic reticulum)
   Genes: CYP1B1 or CYP2U1 or CYP2S1
   Evidence: PMID 8651708

32. Glutathione Peroxidase, EC 1.11.1.9
   5(S)-HPETE + 2 GSH → 5(S)-HETE + GSSG + H2O  (cytosol)
   Genes: PRDX6 or GPX8 or GPX4 or GPX3 or GPX1

33. HMR_0971, EC 1.13.11.34
   5(S)-HETE + 2 H+ + O2 → 5,15-DiHETE + H2O  (cytosol)
   Genes: ALOX5
   Evidence: PMID 1326548, 7929234

34. HMR_0973, EC 1.1.1.184
   5(S)-HETE + NADP+ ⇌ 5-oxo-ETE + H+ + NADPH  (cytosol)
   Genes: DHRS4 or CBR1 or CBR3
   Evidence: PMID 1326548, 7929234

35. Glutathione Peroxidase, EC 1.11.1.9
   5(S)-HPETE + 2 GSH → 5(S)-HETE + GSSG + H2O  (mitochondria)
   Genes: PRDX6 or GPX8 or GPX4 or GPX3 or GPX1

36. Carbonyl Reductase (NADPH), EC 1.1.1.184
   5(S)-HETE + NADP+ ⇌ H+ + NADPH + 5-oxo-ETE  (mitochondria)
   Genes: DHRS4
   Evidence: PMID 1326548, 7929234

37. Arachidonate 12-Lipoxygenase, EC 1.13.11.31
   O2 + 2 5-oxo-ETE → 2 5-oxo-12-HETE  (mitochondria)
   Evidence: PMID 1326548, 7929234

38. Carbonyl Reductase (NADPH), EC 1.1.1.184
   leukotriene B4 + NADP+ ⇌ H+ + NADPH + 5-oxo-12-HETE  (mitochondria)
   Genes: DHRS4
   Evidence: PMID 1326548, 7929234

39. Carbonyl Reductase (NADPH), EC 1.1.1.184
   5,12-DiHETE + NADP+ ⇌ 5-oxo-12-HETE + H+ + NADPH  (cytosol)
   Genes: DHRS4 or CBR1 or CBR3
   Evidence: PMID 7929234, 1326548

40. Carbonyl Reductase (NADPH), EC 1.1.1.184
   leukotriene B4 + NADP+ ⇌ 5-oxo-12-HETE + H+ + NADPH  (cytosol)
   Genes: CBR1 or CBR3
   Evidence: PMID 1326548, 7929234

41. HMR_0992, EC 1.14.14.1
   11,12,15-THETA ⇌ 15H-11,12-EETA + H2O  (cytosol)
   Genes: CYP1B1 or CYP2U1 or CYP2S1

42. HMR_0991, EC 1.14.14.1
   15(S)-HPETE ⇌ 15H-11,12-EETA  (cytosol)
   Genes: CYP1B1 or CYP2U1 or CYP2S1

43. HMR_0994, EC 1.14.14.1
   11,14,15-THETA ⇌ 11h-14,15-EETA + H2O  (cytosol)
   Genes: CYP1B1 or CYP2U1 or CYP2S1

44. HMR_0993, EC 1.14.14.1
   11h-14,15-EETA ⇌ 15(S)-HPETE  (cytosol)
   Genes: CYP1B1 or CYP2U1 or CYP2S1

45. HMR_1002, EC 3.3.2.9, 3.3.2.10
   (5S,6S)-epoxy-(15R)-hydroxy-ETE + H2O ⇌ 15-epi-lipoxin A4  (cytosol)
   Genes: EPHX2 or EPHX1
   Evidence: PMID 11323741, 9870464

46. HMR_1003, EC 3.3.2.9, 3.3.2.10
   (5S,6S)-epoxy-(15R)-hydroxy-ETE + H2O ⇌ 15-epi-lipoxin A4  (peroxisome)
   Genes: EPHX2 or EPHX1
   Evidence: PMID 11323741, 9870464

47. HMR_1004, EC 3.3.2.9, 3.3.2.10
   (5S,6S)-epoxy-(15R)-hydroxy-ETE + H2O ⇌ 15-epi-lipoxin A4  (endoplasmic reticulum)
   Genes: EPHX2 or EPHX1
   Evidence: PMID 11323741, 9870464

48. HMR_1006, EC 3.3.2.9, 3.3.2.10
   (5S,6S)-epoxy-(15R)-hydroxy-ETE + H2O ⇌ 15-epi-lipoxin B4  (cytosol)
   Genes: EPHX2 or EPHX1
   Evidence: PMID 11323741, 9870464

49. HMR_1007, EC 3.3.2.9, 3.3.2.10
   (5S,6S)-epoxy-(15R)-hydroxy-ETE + H2O ⇌ 15-epi-lipoxin B4  (peroxisome)
   Genes: EPHX2 or EPHX1
   Evidence: PMID 11323741, 9870464

50. HMR_1008, EC 3.3.2.9, 3.3.2.10
   (5S,6S)-epoxy-(15R)-hydroxy-ETE + H2O ⇌ 15-epi-lipoxin B4  (endoplasmic reticulum)
   Genes: EPHX2 or EPHX1
   Evidence: PMID 11323741, 9870464

51. HMR_1020, EC 3.3.2.9, 3.3.2.10
   5,6-epoxytetraene + H2O ⇌ lipoxin B4  (cytosol)
   Genes: EPHX2 or EPHX1
   Evidence: PMID 11323741, 9870464

52. HMR_1021, EC 3.3.2.9, 3.3.2.10
   5,6-epoxytetraene + H2O ⇌ lipoxin B4  (nucleus)
   Genes: EPHX2 or EPHX1
   Evidence: PMID 11323741, 9870464

53. HMR_1022, EC 3.3.2.9, 3.3.2.10
   5,6-epoxytetraene + H2O ⇌ lipoxin B4  (endoplasmic reticulum)
   Genes: EPHX2 or EPHX1
   Evidence: PMID 11323741, 9870464

54. HMR_1023, EC 3.3.2.9, 3.3.2.10
   5,6-epoxytetraene + H2O ⇌ lipoxin B4  (peroxisome)
   Genes: EPHX2 or EPHX1
   Evidence: PMID 11323741, 9870464

55. HMR_1025, EC 3.3.2.9, 3.3.2.10
   5,6-epoxytetraene + H2O ⇌ lipoxin A4  (cytosol)
   Genes: EPHX2 or EPHX1
   Evidence: PMID 9870464, 11323741

56. HMR_1026, EC 3.3.2.9, 3.3.2.10
   5,6-epoxytetraene + H2O ⇌ lipoxin A4  (nucleus)
   Genes: EPHX2 or EPHX1
   Evidence: PMID 9870464, 11323741

57. HMR_1027, EC 3.3.2.9, 3.3.2.10
   5,6-epoxytetraene + H2O ⇌ lipoxin A4  (endoplasmic reticulum)
   Genes: EPHX2 or EPHX1
   Evidence: PMID 9870464, 11323741

58. HMR_1028, EC 3.3.2.9, 3.3.2.10
   5,6-epoxytetraene + H2O ⇌ lipoxin A4  (peroxisome)
   Genes: EPHX2 or EPHX1
   Evidence: PMID 9870464, 11323741

59. HMR_1043, EC 1.11.1.9
   12(S)-HPETE ⇌ hepoxilin A3  (cytosol)
   Genes: PRDX6 or GPX8 or GPX4 or GPX3 or GPX1
   Evidence: PMID 9837935, 3942774, 2377602, 10224163

60. HMR_1050, EC 2.5.1.18
   GSH + hepoxilin A3 ⇌ hepoxilin A3-c  (cytosol)
   Genes: GSTP1 or GSTZ1 or GSTM3 or MGST3 or PTGES or GSTO1 or GSTM4 or GSTK1
   Evidence: PMID 9755286

61. HMR_1055, EC 3.3.2.9, 3.3.2.10
   H2O + hepoxilin A3 ⇌ trioxilin A3  (cytosol)
   Genes: EPHX2 or EPHX1
   Evidence: PMID 3942774

62. HMR_1045, EC 1.11.1.9
   12(S)-HPETE ⇌ hepoxilin A3  (extracellular)
   Genes: PRDX6 or GPX8 or GPX4 or GPX3 or GPX1
   Evidence: PMID 9837935, 3942774, 2377602, 10224163

63. HMR_1048, EC 1.11.1.9
   12(S)-HPETE ⇌ hepoxilin A3  (peroxisome)
   Genes: PRDX6 or GPX8 or GPX4 or GPX3 or GPX1
   Evidence: PMID 9837935, 3942774, 2377602, 10224163

64. HMR_1054, EC 2.5.1.18
   GSH + hepoxilin A3 ⇌ hepoxilin A3-c  (peroxisome)
   Genes: GSTP1 or GSTZ1 or GSTM3 or MGST3 or PTGES or GSTO1 or GSTM4 or GSTK1
   Evidence: PMID 9755286

65. HMR_1058, EC 3.3.2.9, 3.3.2.10
   H2O + hepoxilin A3 ⇌ trioxilin A3  (peroxisome)
   Genes: EPHX2 or EPHX1
   Evidence: PMID 3942774

66. HMR_1049, EC 1.11.1.9
   12(S)-HPETE ⇌ hepoxilin A3  (endoplasmic reticulum)
   Genes: PRDX6 or GPX8 or GPX4 or GPX3 or GPX1
   Evidence: PMID 9837935, 3942774, 2377602, 10224163

67. HMR_1057, EC 3.3.2.9, 3.3.2.10
   H2O + hepoxilin A3 ⇌ trioxilin A3  (endoplasmic reticulum)
   Genes: EPHX2 or EPHX1
   Evidence: PMID 3942774

68. HMR_1074, EC 1.3.1.-
   12(S)-HETE + H+ + NADH ⇌ 12-hetre + NAD+  (cytosol)
   Genes: PTGR1 or HSD17B12

69. HMR_3015, EC 3.1.2.2, 3.1.2.22
   arachidonyl-CoA + H2O → arachidonate + CoA + H+  (peroxisome)
   Genes: ACOT7 or ACOT2 or PPT1 or ACOT1 or PPT2 or EGFL8
   Evidence: PMID 10092594, 6151837

Genes: CYP1B1, CYP2U1, CYP2S1, EPHX2, EPHX1, PRDX6, GPX8, GPX4, GPX3, GPX1, ALOX5, DHRS4, CBR1, CBR3, GSTP1, GSTZ1, GSTM3, MGST3, PTGES, GSTO1, GSTM4, GSTK1, ACAA1, HSD17B10, HADHA, ACOX3, ACOT7, ACOT8, ACOT2, ECHS1, SLC27A1, HSD17B4, HADHB, HADH, SLC27A3, AASDH, ACOX1, ACSF2, SLC27A4, ACAA2, ACSF3, ACOT1, AMACR, PTGR1, HSD17B12, PPT1, PPT2, EGFL8